One subsystem of 1307444.5 (emmamglass/Bacterial_Pathogens_GENRE_Database), a genome-scale metabolic model of Fusobacterium hwasookii ChDC F300: 4 reactions and 4 genes.
The model file names no subsystems; reactions are grouped by the subsystem or pathway that their identifiers have in BiGG, VMH, KEGG or MetaCyc, so a group may be only a fragment of its pathway.
The model names genes by KEGG entries, such as psl:Psta_4204. These are probably homologs, not this organism's own genes.

- L-Gulonolactone + H2O ⇌ Gulonate + H+ in the cytosol. L-Gulono-1,4-lactone lactonohydrolase (EC 3.1.1.17, 3.1.1.25), encoded by psl:Psta_4204.
- L-Ascorbate + Protein N-pros-phosphohistidine ⇌ L-Ascorbate 6-phosphate + Protein histidine in the cytosol. rxn07486 (EC 2.7.1.69), encoded by eav:EH197_03245.
- L-Ascorbate 6-phosphate + H2O ⇌ 3-keto-L-gulonate-6-phosphate in the cytosol. L-ascorbate 6-phosphate lactonase (EC 3.1.1.-), encoded by dzc:W909_18380.
- Glucurone + 2 H2O + NAD ⇌ D-Glucarate + NADH + 3 H+ in the cytosol. D-Glucuronolactone:NAD+ oxidoreductase (EC 1.2.1.3), encoded by fhw:RN87_05310.

Subsystem: Ascorbate and aldarate metabolism